# Cardiolipin Biosynthesis CL(i-13:0/a-17:0/i-24:0/i-16:0) (SMP0056226, PW057144)

Organism: Homo sapiens
Category: Disease

## Description
Cardiolipin (CL) is an important component of the inner mitochondrial membrane where it constitutes about 20% of the total lipid composition. It is essential for the optimal function of numerous enzymes that are involved in mitochondrial energy metabolism. (Wikipedia) Cardiolipin biosynthesis occurs mainly in the mitochondria, but there also exists an alternative synthesis route for CDP-diacylglycerol that takes place in the endoplasmic reticulum. This second route may supplement this pathway. All membrane-localized enzymes are coloured dark green in the image. First, dihydroxyacetone phosphate (or glycerone phosphate) from glycolysis is used by the cytosolic enzyme glycerol-3-phosphate dehydrogenase [NAD(+)] to synthesize sn-glycerol 3-phosphate. Second, the mitochondrial outer membrane enzyme glycerol-3-phosphate acyltransferase esterifies an acyl-group to the sn-1 position of sn-glycerol 3-phosphate to form 1-acyl-sn-glycerol 3-phosphate (lysophosphatidic acid or LPA). Third, the enzyme 1-acyl-sn-glycerol-3-phosphate acyltransferase converts LPA into phosphatidic acid (PA or 1,2-diacyl-sn-glycerol 3-phosphate) by esterifying an acyl-group to the sn-2 position of the glycerol backbone. PA is then transferred to the inner mitochondrial membrane to continue cardiolipin synthesis. Fourth, magnesium-dependent phosphatidate cytidylyltransferase catalyzes the conversion of PA into CDP-diacylglycerol. Fifth, CDP-diacylglycerol--glycerol-3-phosphate 3-phosphatidyltransferase synthesizes phosphatidylglycerophosphate (PGP). Sixth, phosphatidylglycerophosphatase and protein-tyrosine phosphatase dephosphorylates PGP to form phosphatidylglycerol (PG). Last, cardiolipin synthase catalyzes the synthesis of cardiolipin by transferring a phosphatidyl group from a second CDP-diacylglycerol to PG. It requires a divalent metal cation cofactor. Newly synthesized cardiolipins undergo remodeling, a process carried out by the enzyme tafazzin. A mutated tafazzin gene disrupts this post-synthetic remodeling and causes Barth syndrome (BTHS), an X-linked human disease (PMID: 16973164). BTHS patients seem to lack acyl specificity and consequently, many potential cardiolipin species can exist (PMID: 16226238).

## Reactions and transport
1. NADH + Dihydroxyacetone phosphate + Hydrogen Ion => NAD + Glycerol 3-phosphate; enzyme: Glycerol-3-phosphate dehydrogenase [NAD(+)], cytoplasmic (GPD1)
2. Isotridecanoyl-CoA + Glycerol 3-phosphate => Coenzyme A + LPA(i-13:0/0:0); enzyme: Glycerol-3-phosphate acyltransferase 1, mitochondrial (GPAM)
3. Anteisoheptadecanoyl-CoA + LPA(i-13:0/0:0) => Coenzyme A + PA(i-13:0/a-17:0); enzyme: 1-acyl-sn-glycerol-3-phosphate acyltransferase epsilon (AGPAT5)
4. Cytidine triphosphate + PA(i-13:0/a-17:0) => CDP-DG(i-13:0/a-17:0) + Pyrophosphate; enzyme: Phosphatidate cytidylyltransferase 2 (CDS2); EC 2.7.7.41
5. CDP-DG(i-13:0/a-17:0) + Glycerol 3-phosphate => Cytidine monophosphate + PGP(i-13:0/a-17:0); enzyme: CDP-diacylglycerol--glycerol-3-phosphate 3-phosphatidyltransferase, mitochondrial (PGS1); EC 2.7.8.5
6. Water + PGP(i-13:0/a-17:0) => PG(i-13:0/a-17:0) + Phosphate; enzyme: Phosphatidylglycerophosphatase and protein-tyrosine phosphatase 1 (PTPMT1)
7. PG(i-13:0/a-17:0) + CDP-DG(i-24:0/i-16:0) => Cytidine monophosphate + CL(i-13:0/a-17:0/i-24:0/i-16:0); enzyme: Cardiolipin synthase (CRLS1)

## Linked pathways
Glycolysis via Dihydroxyacetone phosphate

## Proteins
Phosphatidate cytidylyltransferase 2 (CDS2, O95674); Cardiolipin synthase (CRLS1, Q9UJA2); CDP-diacylglycerol--glycerol-3-phosphate 3-phosphatidyltransferase, mitochondrial (PGS1, Q32NB8); Glycerol-3-phosphate acyltransferase 1, mitochondrial (GPAM, Q9HCL2); Glycerol-3-phosphate dehydrogenase [NAD(+)], cytoplasmic (GPD1, P21695); Phosphatidylglycerophosphatase and protein-tyrosine phosphatase 1 (PTPMT1, Q8WUK0); 1-acyl-sn-glycerol-3-phosphate acyltransferase epsilon (AGPAT5, Q9NUQ2)

## Metabolites
Anteisoheptadecanoyl-CoA; CDP-DG(i-13:0/a-17:0); CDP-DG(i-24:0/i-16:0); CL(i-13:0/a-17:0/i-24:0/i-16:0); Coenzyme A; Cytidine monophosphate; Cytidine triphosphate; Dihydroxyacetone phosphate; Glycerol 3-phosphate; Hydrogen Ion; Isotridecanoyl-CoA; LPA(i-13:0/0:0); NAD; NADH; PA(i-13:0/a-17:0); PG(i-13:0/a-17:0); PGP(i-13:0/a-17:0); Phosphate; Pyrophosphate; Water

## References
PMID 16678169, PMID 21173190, PMID 22409430, PMID 18238778, PMID 16460752, PMID 24549054, PMID 7772607, PMID 14702039, PMID 17974005